AGORA2 Enterococcus faecalis TUSoD Ef11: Histidine metabolism
Organism: Enterococcus faecalis TUSoD Ef11
4 reactions and 5 genes.

- N-Formimidoyl-L-glutamate + H2O + H+ -> Formamide + L-glutamate in the cytosol. formimidoylglutamase (EC 3.5.3.8), encoded by HMPREF0347_RS15555.
- L-histidine -> Ammonium + Urocanate in the cytosol. Histidase (EC 4.3.1.3), encoded by WP_002384489.1.
- H2O + imidazole-4-acetaldehyde + NAD+ -> 2 H+ + imidazol-4-ylacetate + NADH in the cytosol. Imidazole Acetaldeyde Dehydrogenase (EC 1.2.1.3), encoded by WP_002357511.1 or WP_002356250.1.
- H2O + N-Formyl-L-aspartate <-> L-aspartate + Formate in the cytosol. N-Formyl-L-aspartate amidohydrolase, encoded by HMPREF0347_RS18350.

Genes: HMPREF0347_RS15555, WP_002384489.1, WP_002357511.1, WP_002356250.1, HMPREF0347_RS18350